495.31 (emmamglass/PATHGENN): Alanine, aspartate and glutamate metabolism
Organism: Neisseria elongata
19 reactions and 21 genes.
The model file names no subsystems; reactions are grouped by the subsystem or pathway that their identifiers have in BiGG, VMH, KEGG or MetaCyc, so a group may be only a fragment of its pathway.
The model names genes by KEGG entries, such as hgn:E6W36_08880. These are probably homologs, not this organism's own genes.

1. 2-Oxosuccinamate amidohydrolase (rxn24177_c), EC 3.5.1.-, 3.5.1.3
   2-Oxosuccinamate + H2O <=> NH3 + Oxaloacetate  (cytosol)
   Genes: hgn:E6W36_08880

2. 2-oxoglutarate-glutamate aminotransferase (rxn30355_c), EC 2.6.1.1
   2-Oxoglutarate + L-Aspartate <=> Oxaloacetate + L-Glutamate  (cytosol)
   Genes: nel:NELON_08240 or pmut:DPM13_18890

3. ALT (rxn38029_c), EC 2.6.1.2
   2-Oxoglutarate + L-Alanine <=> Pyruvate + L-Glutamate  (cytosol)
   Genes: nei:BG910_00260 or nel:NELON_07820

4. Alanine--Glyoxylate Aminotransferase (rxn32557_c), EC 2.6.1.44
   L-Alanine + Glyoxalate <=> Pyruvate + Glycine  (cytosol)
   Genes: ajs:Ajs_0422

5. Glutamate-Ammonia Ligase (rxn19836_c), EC 6.3.1.2
   ATP + NH3 + L-Glutamate => ADP + Phosphate + L-Glutamine + H+  (cytosol)
   Genes: nel:NELON_10145

6. GLUN (rxn30680_c), EC 3.5.1.2, 3.5.1.38, 6.3.5.4
   H2O + L-Glutamine => NH3 + L-Glutamate  (cytosol)
   Genes: haxi:HAALTHF_04080n or nmj:NM96_08635 or nel:NELON_02575

7. Glutamate Dehydrogenase 2 (rxn27887_c), EC 1.4.1.3, 1.4.1.4
   H2O + NADP + L-Glutamate <=> NADPH + NH3 + 2-Oxoglutarate + H+  (cytosol)
   Genes: nel:NELON_06815

8. 2-Oxoglutaramate amidohydrolase (rxn31885_c), EC 3.5.1.-, 3.5.1.111, 3.5.1.3
   2-Oxoglutaramate + H2O <=> NH3 + 2-Oxoglutarate  (cytosol)
   Genes: hgn:E6W36_08880

9. Glucosamine--Fructose-6-Phosphate Aminotransferase (Isomerizing) (rxn32371_c), EC 2.6.1.16
   L-Glutamine + D-fructose-6-phosphate <=> L-Glutamate + D-Glucosamine phosphate  (cytosol)
   Genes: nel:NELON_02385

10. (S)-1-Pyrroline-5-Carboxylate:Nadp+ Oxidoreductase (rxn33563_c), EC 1.5.1.12
   2 H2O + NADP + 1-Pyrroline-5-carboxylate <=> NADPH + L-Glutamate + H+  (cytosol)
   Genes: nel:NELON_08805

11. 1-Pyrroline-5-Carboxylate Dehydrogenase (rxn32901_c), EC 1.5.1.12
   2 H2O + NAD + 1-Pyrroline-5-carboxylate <=> NADH + L-Glutamate + H+  (cytosol)
   Genes: nel:NELON_08805

12. ASNN (rxn30618_c), EC 3.5.1.1, 3.5.1.38
   L-Asparagine + H2O => NH3 + L-Aspartate  (cytosol)
   Genes: nel:NELON_07280

13. Aspartate Racemase (rxn00348_c), EC 5.1.1.13
   L-Aspartate <=> D-Aspartate  (cytosol)
   Genes: nel:NELON_05515

14. L-ASPARTATE-OXIDASE-RXN (rxn32053_c), EC 1.4.3.16, 1.4.3.2
   H2O + O2 + L-Aspartate => NH3 + H2O2 + Oxaloacetate  (cytosol)
   Genes: nek:CGZ77_01585

15. ARGSS (rxn27717_c), EC 6.3.4.5
   ATP + L-Aspartate + Citrulline => L-Argininosuccinate + PPi + AMP + 2 H+  (cytosol)
   Genes: nel:NELON_08780

16. 2-(Nomega-L-arginino)succinate arginine-lyase (fumarate-forming) (rxn27716_c), EC 4.3.2.1
   L-Argininosuccinate <=> L-Arginine + Fumarate  (cytosol)
   Genes: nel:NELON_05580

17. L-Aspartate ammonia-lyase (rxn00347_c), EC 3.5.1.38, 4.3.1.1
   L-Aspartate <=> NH3 + Fumarate  (cytosol)
   Genes: nel:NELON_04710

18. Succinate-Semialdehyde Dehydrogenase (Nad(P)+) (rxn32195_c), EC 1.2.1.16, 1.2.1.79
   4-Oxobutanoate + H2O + NADP <=> NADPH + Succinate + 2 H+  (cytosol)
   Genes: nel:NELON_04485 or nel:NELON_04260

19. Succinate-semialdehyde dehydrogenase (rxn31894_c), EC 1.2.1.16, 1.2.1.24
   H2O + NAD + 4-Oxobutanoate <=> NADH + Succinate + 2 H+  (cytosol)
   Genes: nel:NELON_04485 or nel:NELON_04260

Genes: nel:NELON_05515, nei:BG910_00260, nel:NELON_07820, nel:NELON_08240, pmut:DPM13_18890, hgn:E6W36_08880, nel:NELON_10145, nel:NELON_07280, nek:CGZ77_01585, nel:NELON_04485, nel:NELON_04260, nel:NELON_06815, haxi:HAALTHF_04080n, nmj:NM96_08635, nel:NELON_02575, nel:NELON_02385, nel:NELON_08780, nel:NELON_08805, ajs:Ajs_0422, nel:NELON_05580, nel:NELON_04710